Inorganic Ion Transport and Metabolism in an organism or community that the file does not name
Subsystem of bin93.mdl (vicru93/Community-scale-metabolic-modelling-in-AD), a genome-scale metabolic model of an organism or community that the file does not name. It holds 6 reactions and 14 genes.
The model file names no subsystems; reactions are grouped by the subsystem or pathway that their identifiers have in BiGG, VMH, KEGG or MetaCyc, so a group may be only a fragment of its pathway.

1. calcium transport in/out via proton antiporter (rxn05514_c0), EC 2.A.19.-.-
   Ca2+ [cytosol] + H+ [extracellular space] ⇌ Ca2+ [extracellular space] + H+ [cytosol]
   Genes: bin93.fa_assembly.RAST.CDS.1674_mRNA and bin93.fa_assembly.RAST.CDS.374 and bin93.fa_assembly.RAST.CDS.374_mRNA and bin93.fa_assembly.RAST.CDS.1674
   MetaNetX MNXR96437

2. potassium irreversible transport via proton symporter (rxn05595_c0), EC 2.A.37.-.-
   H+ [extracellular space] + K+ [extracellular space] ⇌ H+ [cytosol] + K+ [cytosol]
   Genes: (bin93.fa_assembly.RAST.CDS.1449 and bin93.fa_assembly.RAST.CDS.1449_mRNA) or (bin93.fa_assembly.RAST.CDS.1448_mRNA and bin93.fa_assembly.RAST.CDS.1448)
   MetaNetX MNXR100951

3. Proton sodium antiport (rxn05209_c0)
   H+ [cytosol] + Na+ [extracellular space] ⇌ H+ [extracellular space] + Na+ [cytosol]
   Genes: (bin93.fa_assembly.RAST.CDS.1472_mRNA and bin93.fa_assembly.RAST.CDS.965_mRNA and bin93.fa_assembly.RAST.CDS.965 and bin93.fa_assembly.RAST.CDS.1472) or (bin93.fa_assembly.RAST.CDS.1674_mRNA and bin93.fa_assembly.RAST.CDS.374 and bin93.fa_assembly.RAST.CDS.374_mRNA and bin93.fa_assembly.RAST.CDS.1674)
   MetaNetX MNXR101803

4. iron (II) transport via diffusion (extracellular to periplasm) (rxn08475_c0)
   Fe2+ [cytosol] ⇌ Fe2+ [extracellular space]
   Genes: bin93.fa_assembly.RAST.CDS.1560
   MetaNetX MNXR99505

5. Mercury (Hg+2) ABC transporter (periplasm) (rxn08715_c0)
   H2O [cytosol] + ATP [cytosol] + Hg2+ [cytosol] → ADP [cytosol] + Phosphate [cytosol] + H+ [cytosol] + Hg2+ [extracellular space]
   Genes: bin93.fa_assembly.RAST.CDS.322
   MetaNetX MNXR100623

6. enterobactin Fe(III) binding (spontaneous) (rxn08502_e0)
   Enterobactin + fe3 ⇌ Fe-enterochlin  (extracellular space)
   MetaNetX MNXR135812

Genes: bin93.fa_assembly.RAST.CDS.1674_mRNA, bin93.fa_assembly.RAST.CDS.374, bin93.fa_assembly.RAST.CDS.374_mRNA, bin93.fa_assembly.RAST.CDS.1674, bin93.fa_assembly.RAST.CDS.1449, bin93.fa_assembly.RAST.CDS.1449_mRNA, bin93.fa_assembly.RAST.CDS.1448_mRNA, bin93.fa_assembly.RAST.CDS.1448, bin93.fa_assembly.RAST.CDS.1472_mRNA, bin93.fa_assembly.RAST.CDS.965_mRNA, bin93.fa_assembly.RAST.CDS.965, bin93.fa_assembly.RAST.CDS.1472, bin93.fa_assembly.RAST.CDS.1560, bin93.fa_assembly.RAST.CDS.322